A KEGG organism pathway
Organism: Alteromonas marina (Prokaryotes > Bacteria > other Gammaproteobacteria > Alteromonas)
The steps and any description are KEGG's general ones. This genome's genes are matched to them by orthology.
Only part of this genome's gene assignments is listed here.

Reaction sequence 1
(1) Pyruvate => (S)-2-Acetolactate. (S)-2-Acetolactate + CO2 <=> 2 Pyruvate (R00226, EC 2.2.1.6). Catalysed by acetolactate synthase I/II/III large subunit: ACI7YQ_02155, ACI7YQ_17775; acetolactate synthase I/III small subunit: ilvN (ACI7YQ_02160).
(2) (S)-2-Acetolactate <=> 3-Hydroxy-3-methyl-2-oxobutanoic acid (R05071, EC 1.1.1.86). Catalysed by ketol-acid reductoisomerase: ilvC (ACI7YQ_19075).
(3) 3-Hydroxy-3-methyl-2-oxobutanoic acid => (R)-2,3-Dihydroxy-3-methylbutanoate. (R)-2,3-Dihydroxy-3-methylbutanoate + NADP+ <=> 3-Hydroxy-3-methyl-2-oxobutanoic acid + NADPH + H+ (R04440, EC 1.1.1.86). Catalysed by ketol-acid reductoisomerase: ilvC.
Alternative to steps 2-3: (S)-2-Acetolactate => (R)-2,3-Dihydroxy-3-methylbutanoate. (R)-2,3-Dihydroxy-3-methylbutanoate + NADP+ <=> (S)-2-Acetolactate + NADPH + H+ (R04439, EC 1.1.1.86). Catalysed by ketol-acid reductoisomerase: ilvC.
(4) (R)-2,3-Dihydroxy-3-methylbutanoate => 3-Methyl-2-oxobutanoic acid. (R)-2,3-Dihydroxy-3-methylbutanoate <=> 3-Methyl-2-oxobutanoic acid + H2O (R04441, EC 4.2.1.9). Catalysed by dihydroxy-acid dehydratase: ilvD (ACI7YQ_19055).
(5) 3-Methyl-2-oxobutanoic acid <=> L-Valine. L-Valine + 2-Oxoglutarate <=> 3-Methyl-2-oxobutanoic acid + L-Glutamate (R01214, EC 2.6.1.42). Catalysed by branched-chain amino acid aminotransferase: ACI7YQ_01615.
(6) New starting compound: 2-Oxobutanoate => (S)-2-Aceto-2-hydroxybutanoate. Pyruvate + 2-Oxobutanoate <=> (S)-2-Aceto-2-hydroxybutanoate + CO2 (R08648, EC 2.2.1.6). Catalysed by acetolactate synthase I/II/III large subunit: ACI7YQ_02155, ACI7YQ_17775; acetolactate synthase I/III small subunit: ilvN.
(7) (S)-2-Aceto-2-hydroxybutanoate <=> (R)-3-Hydroxy-3-methyl-2-oxopentanoate (R05069, EC 1.1.1.86). Catalysed by ketol-acid reductoisomerase: ilvC.
(8) (R)-3-Hydroxy-3-methyl-2-oxopentanoate => (R)-2,3-Dihydroxy-3-methylpentanoate. (R)-2,3-Dihydroxy-3-methylpentanoate + NADP+ <=> (R)-3-Hydroxy-3-methyl-2-oxopentanoate + NADPH + H+ (R05068, EC 1.1.1.86). Catalysed by ketol-acid reductoisomerase: ilvC.
(9) (R)-2,3-Dihydroxy-3-methylpentanoate => (S)-3-Methyl-2-oxopentanoic acid. (R)-2,3-Dihydroxy-3-methylpentanoate <=> (S)-3-Methyl-2-oxopentanoic acid + H2O (R05070, EC 4.2.1.9). Catalysed by dihydroxy-acid dehydratase: ilvD.
(10) (S)-3-Methyl-2-oxopentanoic acid <=> L-Isoleucine. L-Isoleucine + 2-Oxoglutarate <=> (S)-3-Methyl-2-oxopentanoic acid + L-Glutamate (R02199, EC 2.6.1.42). Catalysed by branched-chain amino acid aminotransferase: ACI7YQ_01615.

Reaction sequence 2
(1) L-Aspartate => 4-Phospho-L-aspartate. ATP + L-Aspartate <=> ADP + 4-Phospho-L-aspartate (R00480, EC 2.7.2.4). Catalysed by aspartate kinase: lysC (ACI7YQ_03295); bifunctional aspartokinase / homoserine dehydrogenase 1: thrA (ACI7YQ_14820).
(2) 4-Phospho-L-aspartate => L-Aspartate 4-semialdehyde. L-Aspartate 4-semialdehyde + Orthophosphate + NADP+ <=> 4-Phospho-L-aspartate + NADPH + H+ (R02291, EC 1.2.1.11). Catalysed by aspartate-semialdehyde dehydrogenase: asd (ACI7YQ_06250), ACI7YQ_11945.
(3) L-Aspartate 4-semialdehyde => (2S,4S)-4-Hydroxy-2,3,4,5-tetrahydrodipicolinate. L-Aspartate 4-semialdehyde + Pyruvate <=> (2S,4S)-4-Hydroxy-2,3,4,5-tetrahydrodipicolinate + H2O (R10147, EC 4.3.3.7). Catalysed by 4-hydroxy-tetrahydrodipicolinate synthase: dapA (ACI7YQ_10265).
(4) (2S,4S)-4-Hydroxy-2,3,4,5-tetrahydrodipicolinate => 2,3,4,5-Tetrahydrodipicolinate. 2,3,4,5-Tetrahydrodipicolinate + NAD+ + H2O <=> (2S,4S)-4-Hydroxy-2,3,4,5-tetrahydrodipicolinate + NADH + H+ (R04198, EC 1.17.1.8). Catalysed by 4-hydroxy-tetrahydrodipicolinate reductase: dapB (ACI7YQ_06805). Alternatively: 2,3,4,5-Tetrahydrodipicolinate + NADP+ + H2O <=> (2S,4S)-4-Hydroxy-2,3,4,5-tetrahydrodipicolinate + NADPH + H+ (R04199, EC 1.17.1.8). Catalysed by 4-hydroxy-tetrahydrodipicolinate reductase: dapB.
(5) 2,3,4,5-Tetrahydrodipicolinate => N-Succinyl-2-L-amino-6-oxoheptanedioate. Succinyl-CoA + 2,3,4,5-Tetrahydrodipicolinate + H2O <=> CoA + N-Succinyl-2-L-amino-6-oxoheptanedioate (R04365, EC 2.3.1.117). Catalysed by 2,3,4,5-tetrahydropyridine-2,6-dicarboxylate N-succinyltransferase: dapD (ACI7YQ_04505).
(6) N-Succinyl-2-L-amino-6-oxoheptanedioate => N-Succinyl-LL-2,6-diaminoheptanedioate. N-Succinyl-LL-2,6-diaminoheptanedioate + 2-Oxoglutarate <=> N-Succinyl-2-L-amino-6-oxoheptanedioate + L-Glutamate (R04475, EC 2.6.1.17). Catalysed by acetylornithine/N-succinyldiaminopimelate aminotransferase: ACI7YQ_01885.
(7) N-Succinyl-LL-2,6-diaminoheptanedioate => LL-2,6-Diaminoheptanedioate. N-Succinyl-LL-2,6-diaminoheptanedioate + H2O <=> Succinate + LL-2,6-Diaminoheptanedioate (R02734, EC 3.5.1.18). Catalysed by succinyl-diaminopimelate desuccinylase: dapE (ACI7YQ_07215), dapE (ACI7YQ_12940).
(8) LL-2,6-Diaminoheptanedioate <=> meso-2,6-Diaminoheptanedioate (R02735, EC 5.1.1.7). Catalysed by diaminopimelate epimerase: dapF (ACI7YQ_00990).
(9) meso-2,6-Diaminoheptanedioate => L-Lysine. meso-2,6-Diaminoheptanedioate <=> L-Lysine + CO2 (R00451, EC 4.1.1.20). Catalysed by diaminopimelate decarboxylase: lysA (ACI7YQ_00995).

Reaction sequence 3
(1) 5-Phospho-alpha-D-ribose 1-diphosphate => 1-(5-Phospho-D-ribosyl)-ATP. 1-(5-Phospho-D-ribosyl)-ATP + Diphosphate <=> ATP + 5-Phospho-alpha-D-ribose 1-diphosphate (R01071, EC 2.4.2.17). Catalysed by ATP phosphoribosyltransferase: hisG (ACI7YQ_12345).
(2) 1-(5-Phospho-D-ribosyl)-ATP => Phosphoribosyl-AMP. 1-(5-Phospho-D-ribosyl)-ATP + H2O <=> Phosphoribosyl-AMP + Diphosphate (R04035, EC 3.6.1.31). Catalysed by phosphoribosyl-AMP cyclohydrolase / phosphoribosyl-ATP pyrophosphohydrolase: hisIE (ACI7YQ_12380).
(3) Phosphoribosyl-AMP => 5-(5-Phospho-D-ribosylaminoformimino)-1-(5-phosphoribosyl)-imidazole-4-carboxamide. Phosphoribosyl-AMP + H2O <=> 5-(5-Phospho-D-ribosylaminoformimino)-1-(5-phosphoribosyl)-imidazole-4-carboxamide (R04037, EC 3.5.4.19). Catalysed by phosphoribosyl-AMP cyclohydrolase / phosphoribosyl-ATP pyrophosphohydrolase: hisIE.
(4) 5-(5-Phospho-D-ribosylaminoformimino)-1-(5-phosphoribosyl)-imidazole-4-carboxamide <=> N-(5'-Phospho-D-1'-ribulosylformimino)-5-amino-1-(5''-phospho-D-ribosyl)-4-imidazolecarboxamide (R04640, EC 5.3.1.16). Catalysed by phosphoribosylformimino-5-aminoimidazole carboxamide ribotide isomerase: hisA (ACI7YQ_12370).
(5) N-(5'-Phospho-D-1'-ribulosylformimino)-5-amino-1-(5''-phospho-D-ribosyl)-4-imidazolecarboxamide => D-erythro-1-(Imidazol-4-yl)glycerol 3-phosphate. N-(5'-Phospho-D-1'-ribulosylformimino)-5-amino-1-(5''-phospho-D-ribosyl)-4-imidazolecarboxamide + L-Glutamine <=> D-erythro-1-(Imidazol-4-yl)glycerol 3-phosphate + 1-(5'-Phosphoribosyl)-5-amino-4-imidazolecarboxamide + L-Glutamate (R04558, EC 4.3.2.10). Catalysed by imidazole glycerol-phosphate synthase subunit HisF: hisF (ACI7YQ_12375); imidazole glycerol-phosphate synthase subunit HisH: hisH (ACI7YQ_12365).
(6) D-erythro-1-(Imidazol-4-yl)glycerol 3-phosphate => 3-(Imidazol-4-yl)-2-oxopropyl phosphate. D-erythro-1-(Imidazol-4-yl)glycerol 3-phosphate <=> 3-(Imidazol-4-yl)-2-oxopropyl phosphate + H2O (R03457, EC 4.2.1.19). Catalysed by imidazoleglycerol-phosphate dehydratase / histidinol-phosphatase: hisB (ACI7YQ_12360).
(7) 3-(Imidazol-4-yl)-2-oxopropyl phosphate => L-Histidinol phosphate. L-Histidinol phosphate + 2-Oxoglutarate <=> 3-(Imidazol-4-yl)-2-oxopropyl phosphate + L-Glutamate (R03243, EC 2.6.1.9). Catalysed by histidinol-phosphate aminotransferase: ACI7YQ_11050, hisC (ACI7YQ_12355), ACI7YQ_15810.
(8) L-Histidinol phosphate => L-Histidinol. L-Histidinol phosphate + H2O <=> L-Histidinol + Orthophosphate (R03013, EC 3.1.3.15). Catalysed by imidazoleglycerol-phosphate dehydratase / histidinol-phosphatase: hisB.
(9) L-Histidinol => L-Histidinal. L-Histidinol + NAD+ <=> L-Histidinal + NADH + H+ (R03012, EC 1.1.1.23). Catalysed by histidinol dehydrogenase: hisD (ACI7YQ_12350).
(10) L-Histidinal => L-Histidine. L-Histidinal + H2O + NAD+ <=> L-Histidine + NADH + H+ (R01163, EC 1.1.1.23). Catalysed by histidinol dehydrogenase: hisD.

Reaction sequence 4
(1) Phosphoenolpyruvate + D-Erythrose 4-phosphate => 2-Dehydro-3-deoxy-D-arabino-heptonate 7-phosphate. Phosphoenolpyruvate + D-Erythrose 4-phosphate + H2O <=> 2-Dehydro-3-deoxy-D-arabino-heptonate 7-phosphate + Orthophosphate (R01826, EC 2.5.1.54). Catalysed by 3-deoxy-7-phosphoheptulonate synthase: ACI7YQ_06060, ACI7YQ_06430.
(2) 2-Dehydro-3-deoxy-D-arabino-heptonate 7-phosphate => 3-Dehydroquinate. 2-Dehydro-3-deoxy-D-arabino-heptonate 7-phosphate <=> 3-Dehydroquinate + Orthophosphate (R03083, EC 4.2.3.4). Catalysed by 3-dehydroquinate synthase: aroB (ACI7YQ_01935).
(3) 3-Dehydroquinate => 3-Dehydroshikimate. 3-Dehydroquinate <=> 3-Dehydroshikimate + H2O (R03084, EC 4.2.1.10). Catalysed by 3-dehydroquinate dehydratase II: aroQ (ACI7YQ_18600).
(4) 3-Dehydroshikimate => Shikimate. Shikimate + NADP+ <=> 3-Dehydroshikimate + NADPH + H+ (R02413, EC 1.1.1.25). Catalysed by shikimate dehydrogenase: aroE (ACI7YQ_00155).
(5) Shikimate => Shikimate 3-phosphate. ATP + Shikimate <=> ADP + Shikimate 3-phosphate (R02412, EC 2.7.1.71). Catalysed by shikimate kinase: aroK (ACI7YQ_01940).
(6) Shikimate 3-phosphate => 5-O-(1-Carboxyvinyl)-3-phosphoshikimate. Phosphoenolpyruvate + Shikimate 3-phosphate <=> Orthophosphate + 5-O-(1-Carboxyvinyl)-3-phosphoshikimate (R03460, EC 2.5.1.19). Catalysed by 3-phosphoshikimate 1-carboxyvinyltransferase: aroA (ACI7YQ_10190).
(7) 5-O-(1-Carboxyvinyl)-3-phosphoshikimate => Chorismate. 5-O-(1-Carboxyvinyl)-3-phosphoshikimate <=> Chorismate + Orthophosphate (R01714, EC 4.2.3.5). Catalysed by chorismate synthase: aroC (ACI7YQ_05640).

Reaction sequence 5
(1) Chorismate => Anthranilate. Chorismate + Ammonia <=> Anthranilate + Pyruvate + H2O (R00985, EC 4.1.3.27). Catalysed by anthranilate synthase component I: ACI7YQ_06645; anthranilate synthase component II: ACI7YQ_06640. Alternatively: Chorismate + L-Glutamine <=> Anthranilate + Pyruvate + L-Glutamate (R00986, EC 4.1.3.27). Catalysed by anthranilate synthase component I: ACI7YQ_06645; anthranilate synthase component II: ACI7YQ_06640.
(2) Anthranilate => N-(5-Phospho-D-ribosyl)anthranilate. N-(5-Phospho-D-ribosyl)anthranilate + Diphosphate <=> Anthranilate + 5-Phospho-alpha-D-ribose 1-diphosphate (R01073, EC 2.4.2.18). Catalysed by anthranilate phosphoribosyltransferase: trpD (ACI7YQ_06635).
(3) N-(5-Phospho-D-ribosyl)anthranilate <=> 1-(2-Carboxyphenylamino)-1-deoxy-D-ribulose 5-phosphate (R03509, EC 5.3.1.24). Catalysed by indole-3-glycerol phosphate synthase / phosphoribosylanthranilate isomerase: trpCF (ACI7YQ_06630).
(4) 1-(2-Carboxyphenylamino)-1-deoxy-D-ribulose 5-phosphate => Indoleglycerol phosphate. 1-(2-Carboxyphenylamino)-1-deoxy-D-ribulose 5-phosphate <=> Indoleglycerol phosphate + CO2 + H2O (R03508, EC 4.1.1.48). Catalysed by indole-3-glycerol phosphate synthase / phosphoribosylanthranilate isomerase: trpCF.
(5) Indoleglycerol phosphate => L-Tryptophan. L-Serine + Indoleglycerol phosphate <=> L-Tryptophan + D-Glyceraldehyde 3-phosphate + H2O (R02722, EC 4.2.1.20). Catalysed by tryptophan synthase alpha chain: trpA (ACI7YQ_06620); tryptophan synthase beta chain: trpB (ACI7YQ_06625).

Reaction sequence 6
(1) Glycerone phosphate <=> D-Glyceraldehyde 3-phosphate. D-Glyceraldehyde 3-phosphate <=> Glycerone phosphate (R01015, EC 5.3.1.1). Catalysed by triosephosphate isomerase (TIM): tpiA (ACI7YQ_08845).
(2) D-Glyceraldehyde 3-phosphate <=> 3-Phospho-D-glyceroyl phosphate. D-Glyceraldehyde 3-phosphate + Orthophosphate + NAD+ <=> 3-Phospho-D-glyceroyl phosphate + NADH + H+ (R01061, EC 1.2.1.12). Catalysed by glyceraldehyde 3-phosphate dehydrogenase (phosphorylating): ACI7YQ_11500, gap (ACI7YQ_11535).
(3) 3-Phospho-D-glyceroyl phosphate <=> 3-Phospho-D-glycerate. ATP + 3-Phospho-D-glycerate <=> ADP + 3-Phospho-D-glyceroyl phosphate (R01512, EC 2.7.2.3). Catalysed by phosphoglycerate kinase: ACI7YQ_03800.
(4) 3-Phospho-D-glycerate <=> 2-Phospho-D-glycerate. 2-Phospho-D-glycerate <=> 3-Phospho-D-glycerate (R01518, EC 5.4.2.11). Catalysed by 2,3-bisphosphoglycerate-dependent phosphoglycerate mutase: gpmA (ACI7YQ_01620).
(5) 2-Phospho-D-glycerate <=> Phosphoenolpyruvate. 2-Phospho-D-glycerate <=> Phosphoenolpyruvate + H2O (R00658, EC 4.2.1.11). Catalysed by enolase 1/2/3: eno (ACI7YQ_04270).
(6) Phosphoenolpyruvate => Pyruvate. ATP + Pyruvate <=> ADP + Phosphoenolpyruvate (R00200, EC 2.7.1.40). Catalysed by pyruvate kinase: pyk (ACI7YQ_11575).

Reaction sequence 7
(1) L-Aspartate => 4-Phospho-L-aspartate. Reaction R00480 (lysC, thrA), as in step 1 of reaction sequence 2.
(2) 4-Phospho-L-aspartate => L-Aspartate 4-semialdehyde. Reaction R02291 (asd, ACI7YQ_11945), as in step 2 of reaction sequence 2.
(3) L-Aspartate 4-semialdehyde => L-Homoserine. L-Homoserine + NAD+ <=> L-Aspartate 4-semialdehyde + NADH + H+ (R01773, EC 1.1.1.3). Catalysed by bifunctional aspartokinase / homoserine dehydrogenase 1: thrA. Alternatively: L-Homoserine + NADP+ <=> L-Aspartate 4-semialdehyde + NADPH + H+ (R01775, EC 1.1.1.3). Catalysed by bifunctional aspartokinase / homoserine dehydrogenase 1: thrA.
(4) L-Homoserine => O-Phospho-L-homoserine. ATP + L-Homoserine <=> ADP + O-Phospho-L-homoserine (R01771, EC 2.7.1.39). Catalysed by homoserine kinase: thrB (ACI7YQ_14815).
(5) O-Phospho-L-homoserine => L-Threonine. O-Phospho-L-homoserine + H2O <=> L-Threonine + Orthophosphate (R01466, EC 4.2.3.1). Catalysed by threonine synthase: thrC (ACI7YQ_14810).

Reaction sequence 8
(1) D-Fructose 6-phosphate + D-Glyceraldehyde 3-phosphate <=> D-Erythrose 4-phosphate + D-Xylulose 5-phosphate (R01067, EC 2.2.1.1). Catalysed by transketolase: tkt (ACI7YQ_03790).
(2) D-Erythrose 4-phosphate + D-Fructose 6-phosphate <=> Sedoheptulose 7-phosphate + D-Glyceraldehyde 3-phosphate. Sedoheptulose 7-phosphate + D-Glyceraldehyde 3-phosphate <=> D-Erythrose 4-phosphate + D-Fructose 6-phosphate (R08575, EC 2.2.1.2). Catalysed by transaldolase: tal (ACI7YQ_14790).
(3) Sedoheptulose 7-phosphate + D-Glyceraldehyde 3-phosphate <=> D-Ribose 5-phosphate + D-Xylulose 5-phosphate (R01641, EC 2.2.1.1). Catalysed by transketolase: tkt.
(4) D-Xylulose 5-phosphate <=> D-Ribulose 5-phosphate. D-Ribulose 5-phosphate <=> D-Xylulose 5-phosphate (R01529, EC 5.1.3.1). Catalysed by ribulose-phosphate 3-epimerase: rpe (ACI7YQ_01905).
(5) D-Ribulose 5-phosphate <=> D-Ribose 5-phosphate. D-Ribose 5-phosphate <=> D-Ribulose 5-phosphate (R01056, EC 5.3.1.6). Catalysed by ribose 5-phosphate isomerase A: rpiA (ACI7YQ_14340).

Reaction sequence 9
(1) Oxaloacetate + Acetyl-CoA => Citrate. Citrate + CoA <=> Acetyl-CoA + H2O + Oxaloacetate (R00351, EC 2.3.3.1, 2.3.3.5). Catalysed by citrate synthase: ACI7YQ_09230; 2-methylcitrate synthase: prpC (ACI7YQ_15025).
(2) Citrate => Isocitrate. Citrate <=> cis-Aconitate + H2O (R01325, EC 4.2.1.3). Catalysed by aconitate hydratase 2 / 2-methylisocitrate dehydratase: ACI7YQ_03255, acnB (ACI7YQ_03285); aconitate hydratase A / 2-methylisocitrate dehydratase: acnA (ACI7YQ_01630). Then: Isocitrate <=> cis-Aconitate + H2O (R01900, EC 4.2.1.3). Catalysed by aconitate hydratase 2 / 2-methylisocitrate dehydratase: ACI7YQ_03255, acnB; aconitate hydratase A / 2-methylisocitrate dehydratase: acnA. Alternatively: Citrate <=> Isocitrate (R01324, EC 4.2.1.3). Catalysed by aconitate hydratase 2 / 2-methylisocitrate dehydratase: ACI7YQ_03255, acnB; aconitate hydratase A / 2-methylisocitrate dehydratase: acnA.
(3) Isocitrate => 2-Oxoglutarate. Isocitrate + NADP+ <=> Oxalosuccinate + NADPH + H+ (R01899, EC 1.1.1.42). Catalysed by isocitrate dehydrogenase: ACI7YQ_08655. Then: Oxalosuccinate <=> 2-Oxoglutarate + CO2 (R00268, EC 1.1.1.42). Catalysed by isocitrate dehydrogenase: ACI7YQ_08655. Alternatively: Isocitrate + NADP+ <=> 2-Oxoglutarate + CO2 + NADPH + H+ (R00267, EC 1.1.1.42). Catalysed by isocitrate dehydrogenase: ACI7YQ_08655. Alternatively: Isocitrate + NAD+ <=> 2-Oxoglutarate + CO2 + NADH + H+ (R00709, EC 1.1.1.41). Catalysed by isocitrate dehydrogenase (NAD+): ACI7YQ_04430.

Reaction sequence 10
(1) 3-Phospho-D-glycerate <=> 3-Phosphonooxypyruvate. 3-Phospho-D-glycerate + NAD+ <=> 3-Phosphonooxypyruvate + NADH + H+ (R01513, EC 1.1.1.95). Catalysed by D-3-phosphoglycerate dehydrogenase / 2-oxoglutarate reductase: serA (ACI7YQ_14345).
(2) 3-Phosphonooxypyruvate <=> O-Phospho-L-serine. O-Phospho-L-serine + 2-Oxoglutarate <=> 3-Phosphonooxypyruvate + L-Glutamate (R04173, EC 2.6.1.52). Catalysed by phosphoserine aminotransferase: serC (ACI7YQ_10195).
(3) O-Phospho-L-serine => L-Serine. O-Phospho-L-serine + H2O <=> L-Serine + Orthophosphate (R00582, EC 3.1.3.3). Catalysed by phosphoserine phosphatase: serB (ACI7YQ_12715).

Reaction sequence 11
(1) L-Glutamate => L-Glutamyl 5-phosphate. ATP + L-Glutamate <=> ADP + L-Glutamyl 5-phosphate (R00239, EC 2.7.2.11). Catalysed by glutamate 5-kinase: proB (ACI7YQ_08915), proB (ACI7YQ_19130).
(2) L-Glutamyl 5-phosphate => L-Glutamate 5-semialdehyde. L-Glutamate 5-semialdehyde + Orthophosphate + NADP+ <=> L-Glutamyl 5-phosphate + NADPH + H+ (R03313, EC 1.2.1.41). Catalysed by glutamate-5-semialdehyde dehydrogenase: ACI7YQ_08920.
(3) L-Glutamate 5-semialdehyde => (S)-1-Pyrroline-5-carboxylate. L-Glutamate 5-semialdehyde <=> (S)-1-Pyrroline-5-carboxylate + H2O (R03314). Non-enzymatic.
(4) (S)-1-Pyrroline-5-carboxylate => L-Proline. L-Proline + NADP+ <=> (S)-1-Pyrroline-5-carboxylate + NADPH + H+ (R01251, EC 1.5.1.2). Catalysed by pyrroline-5-carboxylate reductase: proC (ACI7YQ_14695).

Reaction sequence 12
(1) Carbamoyl phosphate + L-Ornithine => L-Citrulline. Carbamoyl phosphate + L-Ornithine <=> Orthophosphate + L-Citrulline (R01398, EC 2.1.3.3). Catalysed by ornithine carbamoyltransferase: ACI7YQ_02020.
(2) L-Citrulline + L-Aspartate => N-(L-Arginino)succinate. ATP + L-Citrulline + L-Aspartate <=> AMP + Diphosphate + N-(L-Arginino)succinate (R01954, EC 6.3.4.5). Catalysed by argininosuccinate synthase: ACI7YQ_02015.
(3) N-(L-Arginino)succinate => L-Arginine + Fumarate. N-(L-Arginino)succinate <=> Fumarate + L-Arginine (R01086, EC 4.3.2.1). Catalysed by argininosuccinate lyase: argH (ACI7YQ_02010).

Reaction sequence 13
(1) L-Serine => O-Acetyl-L-serine. L-Serine + Acetyl-CoA <=> O-Acetyl-L-serine + CoA (R00586, EC 2.3.1.30). Catalysed by serine O-acetyltransferase: cysE (ACI7YQ_00970), cysE (ACI7YQ_13200).
(2) O-Acetyl-L-serine + Hydrogen sulfide => L-Cysteine. O-Acetyl-L-serine + Hydrogen sulfide <=> L-Cysteine + Acetate (R00897, EC 2.5.1.47). Catalysed by cysteine synthase: cysK (ACI7YQ_10415).

Reaction sequence 14 (genes listed for only part of it)
(1) L-Aspartate => 4-Phospho-L-aspartate. Reaction R00480 (lysC, thrA), as in step 1 of reaction sequence 2.
(2) 4-Phospho-L-aspartate => L-Aspartate 4-semialdehyde. Reaction R02291 (asd, ACI7YQ_11945), as in step 2 of reaction sequence 2.
(3) L-Aspartate 4-semialdehyde => L-Homoserine. Reaction R01773 (thrA), as in step 3 of reaction sequence 7. Alternatively: Reaction R01775 (thrA), as in step 3 of reaction sequence 7.
(4) L-Homoserine => O-Succinyl-L-homoserine. Succinyl-CoA + L-Homoserine <=> CoA + O-Succinyl-L-homoserine (R01777, EC 2.3.1.46). Catalysed by homoserine O-acetyltransferase/O-succinyltransferase: ACI7YQ_06740; homoserine O-succinyltransferase/O-acetyltransferase: metA (ACI7YQ_05120).
(5) O-Succinyl-L-homoserine => L-Cystathionine. Reaction R03260.
(6) From the product of step 3: L-Homoserine => O-Phospho-L-homoserine. Reaction R01771 (thrB), as in step 4 of reaction sequence 7.
(7) O-Phospho-L-homoserine => L-Cystathionine. Reaction R13363.
(8) L-Cystathionine => L-Homocysteine. L-Cystathionine + H2O <=> L-Homocysteine + Ammonia + Pyruvate (R01286, EC 4.4.1.13). Catalysed by cysteine-S-conjugate beta-lyase: ACI7YQ_10025, ACI7YQ_15295.
(9) L-Homocysteine => L-Methionine. 5-Methyltetrahydrofolate + L-Homocysteine <=> Tetrahydrofolate + L-Methionine (R00946, EC 2.1.1.13). Catalysed by 5-methyltetrahydrofolate--homocysteine methyltransferase: metH (ACI7YQ_05130). Alternatively: 5-Methyltetrahydropteroyltri-L-glutamate + L-Homocysteine <=> Tetrahydropteroyltri-L-glutamate + L-Methionine (R04405, EC 2.1.1.14). Catalysed by 5-methyltetrahydropteroyltriglutamate--homocysteine methyltransferase: ACI7YQ_11070.

Reaction sequence 15 (genes listed for only part of it)
(1) L-Glutamate => N-Acetyl-L-glutamate. Acetyl-CoA + L-Glutamate <=> CoA + N-Acetyl-L-glutamate (R00259, EC 2.3.1.1). Catalysed by amino-acid N-acetyltransferase: argA (ACI7YQ_02005).
(2) N-Acetyl-L-glutamate => N-Acetyl-L-glutamate 5-phosphate. ATP + N-Acetyl-L-glutamate <=> ADP + N-Acetyl-L-glutamate 5-phosphate (R02649, EC 2.7.2.8). Catalysed by acetylglutamate kinase: argB (ACI7YQ_02025).
(3) N-Acetyl-L-glutamate 5-phosphate => N-Acetyl-L-glutamate 5-semialdehyde. N-Acetyl-L-glutamate 5-semialdehyde + Orthophosphate + NADP+ <=> N-Acetyl-L-glutamate 5-phosphate + NADPH + H+ (R03443, EC 1.2.1.38). Catalysed by N-acetyl-gamma-glutamyl-phosphate reductase: argC (ACI7YQ_02030).
(4) N-Acetyl-L-glutamate 5-semialdehyde => N-Acetylornithine. N-Acetylornithine + 2-Oxoglutarate <=> N-Acetyl-L-glutamate 5-semialdehyde + L-Glutamate (R02283, EC 2.6.1.11). Catalysed by acetylornithine/N-succinyldiaminopimelate aminotransferase: ACI7YQ_01885.
(5) N-Acetylornithine + Carbamoyl phosphate => N-Acetyl-L-citrulline. Reaction R07245.
(6) N-Acetyl-L-citrulline => L-Citrulline. Reaction R09107.
(7) L-Citrulline + L-Aspartate => N-(L-Arginino)succinate. Reaction R01954 (ACI7YQ_02015), as in step 2 of reaction sequence 12.
(8) N-(L-Arginino)succinate => L-Arginine + Fumarate. Reaction R01086 (argH), as in step 3 of reaction sequence 12.

Reaction sequence 16
(1) Chorismate <=> Prephenate (R01715, EC 5.4.99.5). Catalysed by chorismate mutase / prephenate dehydratase: pheA (ACI7YQ_06070); chorismate mutase / prephenate dehydrogenase: tyrA (ACI7YQ_06065).
(2) Prephenate => Phenylpyruvate. Prephenate <=> Phenylpyruvate + H2O + CO2 (R01373, EC 4.2.1.51). Catalysed by chorismate mutase / prephenate dehydratase: pheA.
(3) Phenylpyruvate => L-Phenylalanine. L-Phenylalanine + 2-Oxoglutarate <=> Phenylpyruvate + L-Glutamate (R00694, EC 2.6.1.1, 2.6.1.9). Catalysed by aspartate aminotransferase: ACI7YQ_10695; histidinol-phosphate aminotransferase: ACI7YQ_11050, hisC, ACI7YQ_15810.

Reaction sequence 17
(1) Chorismate => Prephenate. Reaction R01715 (pheA, tyrA), as in step 1 of reaction sequence 16.
(2) Prephenate => 3-(4-Hydroxyphenyl)pyruvate. Prephenate + NAD+ <=> 3-(4-Hydroxyphenyl)pyruvate + CO2 + NADH + H+ (R01728, EC 1.3.1.12). Catalysed by chorismate mutase / prephenate dehydrogenase: tyrA.
(3) 3-(4-Hydroxyphenyl)pyruvate => L-Tyrosine. L-Tyrosine + 2-Oxoglutarate <=> 3-(4-Hydroxyphenyl)pyruvate + L-Glutamate (R00734, EC 2.6.1.1, 2.6.1.9). Catalysed by aspartate aminotransferase: ACI7YQ_10695; histidinol-phosphate aminotransferase: ACI7YQ_11050, hisC, ACI7YQ_15810.

Reaction sequence 18 (genes listed for only part of it)
(1) Pyruvate => (R)-2-Methylmalate. Reaction R07399.
(2) (R)-2-Methylmalate => 2-Methylmaleate. (R)-2-Methylmalate <=> 2-Methylmaleate + H2O (R03896, EC 4.2.1.35). Catalysed by 3-isopropylmalate/(R)-2-methylmalate dehydratase large subunit: leuC (ACI7YQ_04250); 3-isopropylmalate/(R)-2-methylmalate dehydratase small subunit: leuD (ACI7YQ_04245).
(3) 2-Methylmaleate => D-erythro-3-Methylmalate. 2-Methylmaleate + H2O <=> D-erythro-3-Methylmalate (R03898, EC 4.2.1.35). Catalysed by 3-isopropylmalate/(R)-2-methylmalate dehydratase large subunit: leuC; 3-isopropylmalate/(R)-2-methylmalate dehydratase small subunit: leuD.
(4) D-erythro-3-Methylmalate => 2-Oxobutanoate. 2-Oxobutanoate + CO2 + NADH + H+ <=> D-erythro-3-Methylmalate + NAD+ (R00994, EC 1.1.1.85). Catalysed by 3-isopropylmalate dehydrogenase: leuB (ACI7YQ_04255).

Further reactions
L-Threonine => 2-Oxobutanoate. L-Threonine <=> 2-Oxobutanoate + Ammonia (R00996, EC 4.3.1.19). Catalysed by threonine dehydratase: ACI7YQ_16160, ilvA (ACI7YQ_19050).
L-Methionine => S-Adenosyl-L-methionine. Orthophosphate + Diphosphate + S-Adenosyl-L-methionine <=> ATP + L-Methionine + H2O (R00177, EC 2.5.1.6). Catalysed by S-adenosylmethionine synthetase: metK (ACI7YQ_03785).
S-Adenosyl-L-homocysteine => S-Ribosyl-L-homocysteine. S-Adenosyl-L-homocysteine + H2O <=> S-Ribosyl-L-homocysteine + Adenine (R00194, EC 3.2.2.9). Catalysed by adenosylhomocysteine nucleosidase: ACI7YQ_03260, ACI7YQ_11580, ACI7YQ_15120.
D-Fructose 6-phosphate <=> D-Fructose 1,6-bisphosphate. ATP + D-Fructose 6-phosphate <=> ADP + D-Fructose 1,6-bisphosphate (R00756, EC 2.7.1.11). Catalysed by 6-phosphofructokinase 1: ACI7YQ_09485.
D-Fructose 1,6-bisphosphate <=> D-Glyceraldehyde 3-phosphate. D-Fructose 1,6-bisphosphate <=> Glycerone phosphate + D-Glyceraldehyde 3-phosphate (R01068, EC 4.1.2.13). Catalysed by fructose-bisphosphate aldolase, class I: ACI7YQ_03805.
L-Arogenate => L-Phenylalanine. L-Arogenate <=> L-Phenylalanine + H2O + CO2 (R00691, EC 4.2.1.51). Catalysed by chorismate mutase / prephenate dehydratase: pheA.
D-Ribose 5-phosphate => 5-Phospho-alpha-D-ribose 1-diphosphate. ATP + D-Ribose 5-phosphate <=> AMP + 5-Phospho-alpha-D-ribose 1-diphosphate (R01049, EC 2.7.6.1). Catalysed by ribose-phosphate pyrophosphokinase: ACI7YQ_07050.
3-Methyl-2-oxobutanoic acid => alpha-Isopropylmalate. alpha-Isopropylmalate + CoA <=> Acetyl-CoA + 3-Methyl-2-oxobutanoic acid + H2O (R01213, EC 2.3.3.13). Catalysed by 2-isopropylmalate synthase: leuA (ACI7YQ_04260).
alpha-Isopropylmalate => (2R,3S)-3-Isopropylmalate. (2R,3S)-3-Isopropylmalate <=> alpha-Isopropylmalate (R10170, EC 4.2.1.33). Catalysed by 3-isopropylmalate/(R)-2-methylmalate dehydratase large subunit: leuC; 3-isopropylmalate/(R)-2-methylmalate dehydratase small subunit: leuD.
(2R,3S)-3-Isopropylmalate => 4-Methyl-2-oxopentanoate. (2R,3S)-3-Isopropylmalate + NAD+ <=> 4-Methyl-2-oxopentanoate + CO2 + NADH + H+ (R10052, EC 1.1.1.85). Catalysed by 3-isopropylmalate dehydrogenase: leuB.
L-Aspartate <=> Oxaloacetate. L-Aspartate + 2-Oxoglutarate <=> Oxaloacetate + L-Glutamate (R00355, EC 2.6.1.1). Catalysed by aspartate aminotransferase: ACI7YQ_10695.
L-Aspartate => L-Asparagine. ATP + L-Aspartate + L-Glutamine + H2O <=> AMP + Diphosphate + L-Asparagine + L-Glutamate (R00578, EC 6.3.5.4). Catalysed by asparagine synthase (glutamine-hydrolysing): asnB (ACI7YQ_05815), asnB (ACI7YQ_13450).
L-Glutamate => L-Glutamine. ATP + L-Glutamate + Ammonia <=> ADP + Orthophosphate + L-Glutamine (R00253, EC 6.3.1.2). Catalysed by glutamine synthetase: glnA (ACI7YQ_15310).
L-Glutamine => L-Glutamate. 2 L-Glutamate + NADP+ <=> L-Glutamine + 2-Oxoglutarate + NADPH + H+ (R00114, EC 1.4.1.13). Catalysed by glutamate synthase (NADPH) large chain: gltB (ACI7YQ_15100); glutamate synthase (NADPH) small chain: ACI7YQ_15105.
Glycine <=> L-Serine. 5,10-Methylenetetrahydrofolate + Glycine + H2O <=> Tetrahydrofolate + L-Serine (R00945, EC 2.1.2.1). Catalysed by glycine hydroxymethyltransferase: glyA (ACI7YQ_12685).
L-Serine => Pyruvate. L-Serine <=> Pyruvate + Ammonia (R00220, EC 4.3.1.17, 4.3.1.19). Catalysed by L-serine dehydratase: ACI7YQ_09565; threonine dehydratase: ACI7YQ_16160, ilvA.
2-Oxoglutarate <=> L-Glutamate. L-Alanine + 2-Oxoglutarate <=> Pyruvate + L-Glutamate (R00258, EC 2.6.1.2). Catalysed by alanine-synthesizing transaminase: ACI7YQ_10865.
(S)-1-Pyrroline-5-carboxylate => L-Proline. L-Proline + NAD+ <=> (S)-1-Pyrroline-5-carboxylate + NADH + H+ (R01248, EC 1.5.1.2). Catalysed by pyrroline-5-carboxylate reductase: proC.
O-Phospho-L-serine => L-Cysteine. O-Phospho-L-serine + Hydrogen sulfide <=> L-Cysteine + Orthophosphate (R07274, EC 2.5.1.47). Catalysed by cysteine synthase: cysK.
L-Phenylalanine => L-Tyrosine. Tetrahydrobiopterin + L-Phenylalanine + Oxygen <=> Dihydrobiopterin + L-Tyrosine + H2O (R01795, EC 1.14.16.1). Catalysed by phenylalanine-4-hydroxylase: phhA (ACI7YQ_05285).
L-Histidinol => L-Histidine. L-Histidinol + 2 NAD+ + H2O <=> L-Histidine + 2 NADH + 2 H+ (R01158, EC 1.1.1.23). Catalysed by histidinol dehydrogenase: hisD.
L-Leucine <=> 4-Methyl-2-oxopentanoate. L-Leucine + 2-Oxoglutarate <=> 4-Methyl-2-oxopentanoate + L-Glutamate (R01090, EC 2.6.1.42). Catalysed by branched-chain amino acid aminotransferase: ACI7YQ_01615.

This pathway is Biosynthesis of amino acids - Alteromonas marina.
KEGG pathway amab01230
Class: Pathway map

Modules complete in this genome
Valine/isoleucine biosynthesis, pyruvate => valine / 2-oxobutanoate => isoleucine (M00019)
Serine biosynthesis, glycerate-3P => serine (M00020)
Cysteine biosynthesis, serine => cysteine (M00021)
Shikimate pathway, phosphoenolpyruvate + erythrose-4P => chorismate (M00022)
Tryptophan biosynthesis, chorismate => tryptophan (M00023)
Histidine biosynthesis, PRPP => histidine (M00026)
Citrate cycle, first carbon oxidation, oxaloacetate => 2-oxoglutarate (M00010)
Glycolysis, core module involving three-carbon compounds (M00002)
PRPP biosynthesis, ribose-5P => PRPP (M00005)
Pentose phosphate pathway, non-oxidative phase, fructose-6P => ribose-5P (M00007)
Proline biosynthesis, glutamate => proline (M00015)
Lysine biosynthesis, succinyl-DAP pathway, aspartate => lysine (M00016)
Threonine biosynthesis, aspartate => homoserine => threonine (M00018)
Isoleucine biosynthesis, threonine => 2-oxobutanoate => isoleucine (M00570)
Leucine biosynthesis, 2-oxoisovalerate => 2-oxoisocaproate (M00432)
Arginine biosynthesis, ornithine => arginine (M00844)
